One subsystem of 173.210 (emmamglass/PATHGENN), a genome-scale metabolic model of Leptospira interrogans: 8 reactions and 9 genes.
The model file names no subsystems; reactions are grouped by the subsystem or pathway that their identifiers have in BiGG, VMH, KEGG or MetaCyc, so a group may be only a fragment of its pathway.
Identifiers like lis:LIL_10818 are KEGG genes, often of other species, which seem to stand in for this genome's matching genes.

- 4-Methyl-5--2-hydroxyethyl-thiazole + ATP ⇌ ADP + H+ + 4-Methyl-5--2-phosphoethyl-thiazole in the cytosol. Hydroxyethylthiazole Kinase (EC 2.7.1.50), encoded by lis:LIL_10818.
- 4-Methyl-5--2-phosphoethyl-thiazole + 4-Amino-2-methyl-5-diphosphomethylpyrimidine + H+ ⇌ PPi + Thiamine phosphate in the cytosol. Tmp-Ppase (EC 2.5.1.3), encoded by lil:LA_1991.
- Thiamine phosphate + ATP → TPP + ADP in the cytosol. ATP:thiamin-phosphate phosphotransferase (EC 2.7.4.16), encoded by lil:LA_3412.
- H2O + TPP ⇌ Phosphate + H+ + Thiamine phosphate in the cytosol. Thiamin Diphosphate Phosphohydrolase (EC 3.6.1.15), encoded by psuu:Psuf_007680 or lic:LIC_13193 or lic:LIC_10121.
- H2O + Thiamine phosphate → Thiamin + Phosphate + H+ in the cytosol. Rxnqt-4191.D (EC 3.1.3.-, 3.1.3.100, 3.1.3.2), encoded by llm:llmg_1854 or psuu:Psuf_007680 or lic:LIC_13193 or lic:LIC_10121.
- Pyruvate + H+ + Glyceraldehyde3-phosphate → CO2 + 1-deoxy-D-xylulose5-phosphate in the cytosol. 1-Deoxy-D-Xylulose-5-Phosphate Synthase (EC 2.2.1.7), encoded by lil:LA_3285.
- Toxopyrimidine + ATP ⇌ ADP + H+ + 4-Amino-5-phosphomethyl-2-methylpyrimidine in the cytosol. Hydroxymethylpyrimidine Kinase (Phosphorylating) (EC 2.7.1.49), encoded by lil:LA_0130.
- 4-Amino-5-phosphomethyl-2-methylpyrimidine + ATP ⇌ ADP + 4-Amino-2-methyl-5-diphosphomethylpyrimidine in the cytosol. Hydroxymethylpyrimidine Phosphokinase (EC 2.7.4.7), encoded by lil:LA_0130.

Genes: lil:LA_3412, lil:LA_1991, lis:LIL_10818, llm:llmg_1854, psuu:Psuf_007680, lic:LIC_13193, lic:LIC_10121, lil:LA_3285, lil:LA_0130

Subsystem: Thiamine metabolism